Retinol metabolism in Lactobacillus helveticus
Subsystem of Lactobacillus helveticus CIRM-BIA 953 (Tjmoutinho/Lactobacillus), a genome-scale metabolic model of Lactobacillus helveticus. It holds 4 reactions and 2 genes.
The model file names no subsystems; reactions are grouped by the subsystem or pathway that their identifiers have in BiGG, VMH, KEGG or MetaCyc, so a group may be only a fragment of its pathway.

1. Palmitoyl-CoA:retinol O-acyltransferase, EC 2.3.1.76
   Palmitoyl-CoA + Retinol <-> CoA + Retinol palmitate  (cytosol)
   Genes: 1226335_._3_._peg_._1619

2. Acyl-CoA:retinol O-acyltransferase, EC 2.3.1.76
   Retinol + Acyl-CoA <-> CoA + H+ + Retinyl ester  (cytosol)
   Genes: 1226335_._3_._peg_._1619

3. Retinol:NAD+ oxidoreductase, EC 1.1.1.1, 1.1.1.105
   NAD + Retinol <-> NADH + H+ + Retinal  (cytosol)
   Genes: 1226335_._3_._peg_._664

4. Palmitoyl-CoA:retinol O-acyltransferase, EC 2.3.1.76
   Palmitoyl-CoA + 11-cis-Retinol <-> CoA + 11-cis-Retinyl palmitate  (cytosol)
   Genes: 1226335_._3_._peg_._1619